halo_metacyc_kegg (Halo-GEM): L-tryptophan biosynthesis
Organism: an organism that the file does not name
6 reactions and 10 genes.

- chorismate + L-glutamine <=> anthranilate + L-glutamate + H+ + pyruvate in the system. anthranilate synthase (EC 4.1.3.27), encoded by TD01GL001226 or TD01GL001227 or TD01GL002214 or TD01GL002215.
- N-(5-phosphoribosyl)-anthranilate + diphosphate <=> anthranilate + 5-phospho-alpha-D-ribose 1-diphosphate in the system. anthranilate phosphoribosyl transferase;anthranilate phosphoribosyltransferase (EC 2.4.2.18), encoded by TD01GL001227.
- N-(5-phosphoribosyl)-anthranilate => 1-(2-carboxyphenylamino)-1-deoxy-D-ribulose 5-phosphate in the system. phosphoribosylanthranilate isomerase (EC 5.3.1.24), encoded by TD01GL001228 or TD01GL001633.
- 1-(2-carboxyphenylamino)-1-deoxy-D-ribulose 5-phosphate + H+ => CO2 + (1S,2R)-1-C-(indol-3-yl)glycerol 3-phosphate + H2O in the system. indole-3-glycerol phosphate synthase (EC 4.1.1.48), encoded by TD01GL001228.
- (1S,2R)-1-C-(indol-3-yl)glycerol 3-phosphate <=> D-glyceraldehyde 3-phosphate + indole in the system. ;indole-3-glycerol phosphate lyase;Indole-3-glycerol phosphate lyase;indoleglycerol phosphate aldolase (EC 4.1.2.8), encoded by TD01GL001635 or TD01GL002722.
- indole + L-serine => L-tryptophan + H2O in the system. tryptophan synthase;tryptophan synthase beta subunit dimer (EC 4.2.1.122), encoded by TD01GL001634 or TD01GL002723.

Genes: TD01GL001228, TD01GL001226, TD01GL001227, TD01GL002214, TD01GL002215, TD01GL001635, TD01GL002722, TD01GL001633, TD01GL001634, TD01GL002723